sucrose degradation II (sucrose synthase) in an organism or community that the file does not name
Subsystem of SRR22360817_bin.20 (ParkinsonLab/Chicken_microbiome), a genome-scale metabolic model of an organism or community that the file does not name. It holds 5 reactions and 1 gene.

reaction | equation | compartment | EC | gene rule | PMID
rxn00704_c0: alpha-D-Glucose 1-phosphate 1,6-phosphomutase | Glucose-1-phosphate <-> D-glucose-6-phosphate | cytosol | 5.4.2.2, 2.7.5.1 | k141_203670_14640_16037 | -
rxn00778_c0: D-Ribose 1,5-phosphomutase | Ribose 1-phosphate <-> ribose-5-phosphate | cytosol | 5.4.2.2, 2.7.5.1 | k141_203670_14640_16037 | -
rxn02379_c0: alpha-D-Hexose 1-phosphate 1,6-phosphomutase | alpha-D-Hexose 1-phosphate <-> alpha-D-Hexose 6-phosphate | cytosol | 5.4.2.2, 2.7.5.1 | k141_203670_14640_16037 | -
rxn12204_c0: alpha-D-glucose 1,6-phosphomutase | Glucose-1-phosphate <-> beta-D-Glucose 6-phosphate | cytosol | 5.4.2.2, 2.7.5.1 | k141_203670_14640_16037 | -
rxn15115_c0: D-Ribose 1,5-phosphomutase | Ribose 1-phosphate <-> alpha-D-Ribose 5-phosphate | cytosol | 5.4.2.2, 2.7.5.1 | k141_203670_14640_16037 | -